Path2Models BMID000000140255: Dioxin degradation
Organism: Acinetobacter baumannii (strain ACICU)
8 reactions and 5 genes.
The model assigns no subsystems; reactions are grouped by the KEGG pathway of their KEGG reaction, so a group may be only a fragment of its pathway. Arrows are two-way because the pipeline did not curate directions.

1. biphenyl,NADH2:oxygen oxidoreductase (2,3-hydroxylating) (MNXR6788_i), EC 1.14.12.18
   H(+) + NADH(2-) + biphenyl + dioxygen <-> (1S,2R)-3-phenylcyclohexa-3,5-diene-1,2-diol + NAD(+)  (intracellular)
   Genes: ACICU_00912

2. biphenyl,NADH:oxygen oxidoreductase (2,3-hydroxylating) (MNXR15995_i), EC 1.14.12.18
   H(+) + biphenyl + dioxygen + NADPH <-> (1S,2R)-3-phenylcyclohexa-3,5-diene-1,2-diol + NADP(+)  (intracellular)
   Genes: ACICU_00912

3. R05262 (MNXR15994_i), EC 1.14.12.18
   H(+) + dioxygen + NADPH + 4-chlorobiphenyl <-> NADP(+) + (1S,2R)-3-(4-chlorophenyl)cyclohexa-3,5-diene-1,2-diol  (intracellular)
   Genes: ACICU_00912

4. biphenyl,NADH:oxygen oxidoreductase (2,3-hydroxylating) (MNXR15993_i), EC 1.14.12.18
   H(+) + NADH(2-) + dioxygen + 4-chlorobiphenyl <-> (1S,2R)-3-(4-chlorophenyl)cyclohexa-3,5-diene-1,2-diol + NAD(+)  (intracellular)
   Genes: ACICU_00912

5. acetaldehyde:NAD+ oxidoreductase (CoA-acetylating) (MNXR353_i), EC 1.2.1.10
   H(+) + NADH(2-) + acetyl-CoA(4-) <-> CoA + acetaldehyde + NAD(+)  (intracellular)
   Genes: MetaCyc_GI27_1372_MONOMER

6. 4-hydroxy-2-oxopentanoate pyruvate-lyase (acetaldehyde-forming) (MNXR2997_i), EC 4.1.3.39
   pyruvate + acetaldehyde <-> 4-hydroxy-2-oxopentanoate  (intracellular)
   Genes: MetaCyc_GI27_1444_MONOMER

7. R02601 (MNXR3976_i), EC 4.2.1.-, 4.2.1.80
   H2O + 2-Hydroxy-2,4-pentadienoate <-> 4-hydroxy-2-oxopentanoate  (intracellular)
   Genes: MetaCyc_GI27_3301_MONOMER or MetaCyc_GI27_3684_MONOMER

8. 4-Oxalocrotonate carboxy-lyase (MNXR59375_i), EC 4.1.1.77
   H(+) + (3E)-2-oxohex-3-enedioate <-> CO(2) + 2-Hydroxy-2,4-pentadienoate  (intracellular)